One subsystem of 1437007.3 (emmamglass/PATHGENN), a genome-scale metabolic model of Streptococcus pyogenes STAB902: 14 reactions and 19 genes.
The model file names no subsystems; reactions are grouped by the subsystem or pathway that their identifiers have in BiGG, VMH, KEGG or MetaCyc, so a group may be only a fragment of its pathway.
Gene identifiers with a prefix, such as mdv:C5Q96_00430, appear to be sequence matches in KEGG and can belong to other species.

- Oxaloacetate + Pretyrosine <=> L-Aspartate + Prephenate in the cytosol. L-arogenate:2-oxoglutarate aminotransferase (EC 2.6.1.57, 2.6.1.78), encoded by mdv:C5Q96_00430.
- H+ + Prephenate => H2O + CO2 + Phenylpyruvate in the cytosol. Prephenate Dehydratase (EC 4.2.1.51, 4.2.1.91), encoded by ipo:Ilyop_1568 or pge:LG71_10090 or mpri:MP3633_1170 or bbay:A4V04_08065 or amim:MIM_c06300 or vsa:VSAL_I1534.
- H+ + Pretyrosine => H2O + CO2 + L-Phenylalanine in the cytosol. L-Arogenate hydro-lyase (decarboxylating) (EC 4.2.1.51, 4.2.1.91), encoded by ipo:Ilyop_1568 or pge:LG71_10090 or mpri:MP3633_1170 or bbay:A4V04_08065 or amim:MIM_c06300 or vsa:VSAL_I1534.
- Shikimate + NADP <=> 3-Dehydroshikimate + NADPH + H+ in the cytosol. Shikimate 5-Dehydrogenase (EC 1.1.1.25, 1.1.1.282), encoded by spy:SPy_1584 or spg:SpyM3_0378.
- 5-Dehydroquinate <=> H2O + 3-Dehydroshikimate in the cytosol. 3-DEHYDROQUINATE-DEHYDRATASE-RXN (EC 4.2.1.10), encoded by spy:SPy_0809.
- ATP + Shikimate <=> 3-phosphoshikimate + ADP + H+ in the cytosol. ATP:shikimate 3-phosphotransferase (EC 2.7.1.71), encoded by spg:SpyM3_1026.
- Phosphoenolpyruvate + 3-phosphoshikimate => Phosphate + 5-O--1-Carboxyvinyl-3-phosphoshikimate in the cytosol. 3-Phosphoshikimate 1-Carboxyvinyltransferase (EC 2.5.1.19), encoded by soz:Spy49_1075c.
- 5-O--1-Carboxyvinyl-3-phosphoshikimate => Phosphate + Chorismate in the cytosol. Chorismate Synthase (EC 4.2.3.5), encoded by sps:SPs1310.
- Chorismate => Prephenate in the cytosol. Chorismate Mutase (EC 5.4.99.5), encoded by spg:SpyM3_0472.
- L-Glutamine + Chorismate => Anthranilate + Pyruvate + L-Glutamate + H+ in the cytosol. ANS (EC 4.1.3.27), encoded by spg:SpyM3_1713 or sen:SACE_5354.
- Anthranilate + PRPP => N-5-phosphoribosyl-anthranilate + PPi + H+ in the cytosol. ANPRT (EC 2.4.2.18), encoded by daa:AKL17_1428.
- NH3 + Chorismate => H2O + Pyruvate + H+ + Anthranilate in the cytosol. Chorismate Pyruvate-Lyase (Amino-Accepting; Anthranilate-Forming) (EC 4.1.3.27), encoded by spg:SpyM3_1713 or sen:SACE_5354.
- H2O + Phosphoenolpyruvate + D-Erythrose4-phosphate => Phosphate + DAHP in the cytosol. Dahpsyn-Rxn.N (EC 2.5.1.54, 4.1.2.15), encoded by spg:SpyM3_1279.
- DAHP => Phosphate + 5-Dehydroquinate in the cytosol. 3-Dehydroquinate-Synthase-Rxn.D (EC 4.2.3.4), encoded by spg:SpyM3_1280.

Genes: mdv:C5Q96_00430, ipo:Ilyop_1568, pge:LG71_10090, mpri:MP3633_1170, bbay:A4V04_08065, amim:MIM_c06300, vsa:VSAL_I1534, spg:SpyM3_0472, spg:SpyM3_1713, sen:SACE_5354, spy:SPy_1584, spg:SpyM3_0378, daa:AKL17_1428, spy:SPy_0809, spg:SpyM3_1026, sps:SPs1310, spg:SpyM3_1280, spg:SpyM3_1279, soz:Spy49_1075c

Subsystem: Phenylalanine, tyrosine and tryptophan biosynthesis